MetaCyc:NAD salvage (plants) in Arabidopsis thaliana
Subsystem of Model Exported from COBRA Toolbox (emilpaulitz/PCM), a genome-scale metabolic model of Arabidopsis thaliana. It holds 5 reactions and 36 genes.

- H2O, water + NAD+ -> Adenosine 5-monophosphate + 2 H+, proton + Nicotinamide D-ribonucleotide in the chloroplast. NAD+ phosphohydrolase (EC 3.6.1.22, 3.6.1.9), encoded by NUDX19. Imported from aragem model, gpr from Uniprot
- H2O, water + H+, proton + Nicotinamide -> Ammonia + Nicotinate in the chloroplast. nicotinamide amidohydrolase (EC 3.5.1.19), encoded by GRMZM2G022192_T01.CDS or GRMZM5G819320_T01.CDS or GRMZM2G022192_T03.CDS or GRMZM5G819320_T02.CDS or GRMZM2G022192_T02.CDS or GRMZM2G443495_T02.CDS or GRMZM2G053466_T07.CDS or GRMZM2G169087_T01.CDS or GRMZM2G117614_T01.CDS or GRMZM2G053466_T08.CDS or GRMZM2G117614_T04.CDS or GRMZM2G111309_T01.CDS or GRMZM2G053466_T04.CDS or GRMZM2G443495_T04.CDS or GRMZM2G443495_T05.CDS or GRMZM2G159542_T02.CDS or GRMZM2G117614_T03.CDS or GRMZM2G443495_T01.CDS or GRMZM2G053466_T03.CDS or GRMZM2G159542_T01.CDS or GRMZM2G053466_T01.CDS or GRMZM2G053466_T02.CDS or GRMZM2G103825_T01.CDS or GRMZM2G023023_T01.CDS or GRMZM2G053466_T06.CDS or GRMZM2G443495_T03.CDS or GRMZM2G117614_T02.CDS or GRMZM2G053466_T05.CDS. Evidence and GPR from Uniprot or BRENDA
- H2O, water + Adenosine 5-triphosphate + 5-Phosphoribosyl 1-pyrophosphate + Nicotinate -> Adenosine 5-diphosphate + Orthophosphate + Diphosphate, Pyrophosphate + H+, proton + Nicotinic acid ribonucleotide in the chloroplast. 5-phospho-alpha-D-ribose 1-diphosphate:nicotinate ligase (ADP, diphosphate-forming) (EC 6.3.4.21), encoded by Potri.007G045400 or Potri.005G139800. Evidence and GPR from Uniprot or BRENDA
- Adenosine 5-triphosphate + H+, proton + Nicotinic acid ribonucleotide -> Diphosphate, Pyrophosphate + Deamino-NAD+ in the chloroplast. ATP:nicotinamide-nucleotide adenylyltransferase (EC 2.7.7.1, 2.7.7.18), encoded by Potri.005G032300 or Potri.013G021900 or Potri.T047200. Evidence and GPR from Uniprot or BRENDA
- H2O, water + Adenosine 5-triphosphate + Glutamine + Deamino-NAD+ -> NAD+ + Diphosphate, Pyrophosphate + Adenosine 5-monophosphate + Glutamate + H+, proton in the chloroplast. deamido-NAD+:L-glutamine amido-ligase (AMP-forming) (EC 6.3.5.1), encoded by Potri.003G143700 or Potri.001G087400. Evidence and GPR from Uniprot or BRENDA

Genes: NUDX19, GRMZM2G022192_T01.CDS, GRMZM5G819320_T01.CDS, GRMZM2G022192_T03.CDS, GRMZM5G819320_T02.CDS, GRMZM2G022192_T02.CDS, GRMZM2G443495_T02.CDS, GRMZM2G053466_T07.CDS, GRMZM2G169087_T01.CDS, GRMZM2G117614_T01.CDS, GRMZM2G053466_T08.CDS, GRMZM2G117614_T04.CDS, GRMZM2G111309_T01.CDS, GRMZM2G053466_T04.CDS, GRMZM2G443495_T04.CDS, GRMZM2G443495_T05.CDS, GRMZM2G159542_T02.CDS, GRMZM2G117614_T03.CDS, GRMZM2G443495_T01.CDS, GRMZM2G053466_T03.CDS, GRMZM2G159542_T01.CDS, GRMZM2G053466_T01.CDS, GRMZM2G053466_T02.CDS, GRMZM2G103825_T01.CDS, GRMZM2G023023_T01.CDS, GRMZM2G053466_T06.CDS, GRMZM2G443495_T03.CDS, GRMZM2G117614_T02.CDS, GRMZM2G053466_T05.CDS, Potri.003G143700, Potri.001G087400, Potri.007G045400, Potri.005G139800, Potri.005G032300, Potri.013G021900, Potri.T047200